L_lactis_3A (DriesClose/Validation-PaRMMoSaHN): molybdenum cofactor biosynthesis
Organism: an organism or community that the file does not name
3 reactions and 25 genes.

1. ATP phosphohydrolase (protein-secreting), EC 7.1.2.2, 3.6.3.14
   H2O + ATP => Phosphate + H+ + ADP  (cytosol)
   Genes: (EABAIN_09625 and EABAIN_09635) or EABAIN_01215 or EABAIN_01505 or EABAIN_01510 or EABAIN_01770 or EABAIN_01775 or EABAIN_03895 or EABAIN_05365 or EABAIN_05520 or EABAIN_06840 or EABAIN_06845 or EABAIN_09280 or EABAIN_09285 or EABAIN_09605 or EABAIN_09790

2. ABC-type manganese permease complex, EC 3.6.3.35, 3.A.1.15.-, 7.2.2.c
   H2O [cytosol] + ATP [cytosol] + Mn2+ [extracellular space] => Phosphate [cytosol] + H+ [cytosol] + ADP [cytosol] + Mn2+ [cytosol]
   Genes: EABAIN_01760 or EABAIN_07085 or EABAIN_07090 or EABAIN_07095 or EABAIN_07325 or EABAIN_12060 or EABAIN_12980

3. ATP phosphohydrolase (molybdate-importing), EC 3.6.3.29, 3.A.1.8.-
   H2O [cytosol] + ATP [cytosol] + Molybdate [extracellular space] => Phosphate [cytosol] + H+ [cytosol] + ADP [cytosol] + Molybdate [cytosol]
   Genes: EABAIN_01860 or EABAIN_06205